Generated by homology with MetaCyc database (JunGeng/Microbiota-D3): purine ribonucleosides degradation
Organism: Megasphaera elsdenii
4 reactions and 3 genes.

reaction | equation | compartment | EC | gene rule | PMID
inosine phosphorylase | inosine + phosphate <=> hypoxanthine + alpha-D-ribose-1-phosphate | system | 2.4.2.1 | WP_054336318.1 | 11337031
guanosine phosphorylase | guanosine + phosphate <=> guanine + alpha-D-ribose-1-phosphate | system | 2.4.2.15, 2.4.2.1 | WP_027894553.1 or WP_054336318.1 | -
adenosine phosphorylase | adenosine + phosphate <=> adenine + alpha-D-ribose-1-phosphate | system | 2.4.2.1 | WP_054336318.1 | -
phosphodeoxyribomutase;alpha-D-ribose 1,5-phosphomutase | alpha-D-ribose-1-phosphate <=> ribose-5-phosphate | system | 5.4.2.7 | WP_054336419.1 | -

Genes: WP_054336318.1, WP_027894553.1, WP_054336419.1